Cardiolipin Biosynthesis CL(a-13:0/i-16:0/25:0/25:0) (PW540278)

Organism: Mus musculus
Category: Metabolic
Propagated by homology from PW455140

Description
Cardiolipin (CL) is an important component of the inner mitochondrial membrane where it constitutes about 20% of the total lipid composition. It is essential for the optimal function of numerous enzymes that are involved in mitochondrial energy metabolism (Wikipedia). Cardiolipin biosynthesis occurs mainly in the mitochondria, but there also exists an alternative synthesis route for CDP-diacylglycerol that takes place in the endoplasmic reticulum. This second route may supplement this pathway. All membrane-localized enzymes are coloured dark green in the image. First, dihydroxyacetone phosphate (or glycerone phosphate) from glycolysis is used by the cytosolic enzyme glycerol-3-phosphate dehydrogenase [NAD(+)] to synthesize sn-glycerol 3-phosphate. Second, the mitochondrial outer membrane enzyme glycerol-3-phosphate acyltransferase esterifies an acyl-group to the sn-1 position of sn-glycerol 3-phosphate to form 1-acyl-sn-glycerol 3-phosphate (lysophosphatidic acid or LPA). Third, the enzyme 1-acyl-sn-glycerol-3-phosphate acyltransferase converts LPA into phosphatidic acid (PA or 1,2-diacyl-sn-glycerol 3-phosphate) by esterifying an acyl-group to the sn-2 position of the glycerol backbone. PA is then transferred to the inner mitochondrial membrane to continue cardiolipin synthesis. Fourth, magnesium-dependent phosphatidate cytidylyltransferase catalyzes the conversion of PA into CDP-diacylglycerol. Fifth, CDP-diacylglycerol--glycerol-3-phosphate 3-phosphatidyltransferase synthesizes phosphatidylglycerophosphate (PGP). Sixth, phosphatidylglycerophosphatase and protein-tyrosine phosphatase dephosphorylates PGP to form phosphatidylglycerol (PG). Last, cardiolipin synthase catalyzes the synthesis of cardiolipin by transferring a phosphatidyl group from a second CDP-diacylglycerol to PG. It requires a divalent metal cation cofactor.

Reactions among these elements
1. Dihydroxyacetone phosphate + NADH => Glycerol 3-phosphate + NAD; enzyme: Glycerol-3-phosphate dehydrogenase [NAD(+)], cytoplasmic (Gpd1)
2. Anteisotridecanoyl-CoA + Glycerol 3-phosphate => Coenzyme A + LysoPA(a-13:0/0:0); enzyme: Glycerol-3-phosphate acyltransferase
3. LysoPA(a-13:0/0:0) + Isohexadecanoyl-CoA => PA(a-13:0/i-16:0) + Coenzyme A; enzyme: 1-Acyl-sn-glycerol-3-phosphate acyltransferase epsilon
4. Cytidine triphosphate + PA(a-13:0/i-16:0) => Pyrophosphate + CDP-DG(a-13:0/i-16:0); enzyme: Phosphatidate cytidylyltransferase 2
5. CDP-DG(a-13:0/i-16:0) + Glycerol 3-phosphate => PGP(a-13:0/i-16:0) + Cytidine monophosphate; enzyme: CDP-diacylglycerol--glycerol-3-phosphate 3-phosphatidyltransferase, mitochondrial

Proteins
Glycerol-3-phosphate dehydrogenase [NAD(+)], cytoplasmic (Gpd1, P13707); Glycerol-3-phosphate dehydrogenase [NAD(+)], cytoplasmic (Gpd1, Q5DTS5); 1-Acyl-sn-glycerol-3-phosphate acyltransferase epsilon (Agpat5, Q9D1E8); 1-acyl-sn-glycerol-3-phosphate acyltransferase epsilon (Agpat5, Q8CGN6); Phosphatidate cytidylyltransferase 2 (Cds2, Q99L43); Phosphatidate cytidylyltransferase 2 (Cds2, Q6NSU1); CDP-diacylglycerol--glycerol-3-phosphate 3-phosphatidyltransferase, mitochondrial (Pgs1, Q8BHF7); CDP-diacylglycerol--glycerol-3-phosphate 3-phosphatidyltransferase, mitochondrial (Pgs1, Q8R4R7); Phosphatidylglycerophosphatase and protein-tyrosine phosphatase 1 (Ptpmt1, Q66GT5); Phosphatidylglycerophosphatase and protein-tyrosine phosphatase 1 (Ptpmt1, Q9D622); Glycerol-3-phosphate acyltransferase; Cardiolipin synthase

Genes in the diagram
Gpam, Crls1

Metabolites
Anteisotridecanoyl-CoA; CDP-DG(25:0/25:0); CDP-DG(a-13:0/i-16:0); Coenzyme A; Cytidine monophosphate; Cytidine triphosphate; Dihydroxyacetone phosphate; Glycerol 3-phosphate; Hydrogen Ion; Isohexadecanoyl-CoA; LysoPA(a-13:0/0:0); NAD; NADH; PA(a-13:0/i-16:0); PG(16:0/16:0); PGP(a-13:0/i-16:0); Phosphate; Pyrophosphate; Water